Lreu_merged (Lactobacillus_reuteri_MM41A_GEM): Alternate Carbon Metabolism
Organism: Limosilactobacillus reuteri
44 reactions and 82 genes.
The model file names no subsystems; reactions are grouped by the subsystem or pathway that their identifiers have in BiGG, VMH, KEGG or MetaCyc, so a group may be only a fragment of its pathway.

- D-Glyceraldehyde + H+ + NADH ⇌ Glycerol + NAD+ in the cytosol. Alcohol dehydrogenase (glycerol) (EC 1.1.1.21, 1.1.1.72), encoded by ((MBLCLPDI_01747) or (MBLCLPDI_01648 or MBLCLPDI_00350)) or (MBLCLPDI_01747 or lp_1665_missing).
- ATP + Glycerol → ADP + Glycerol 3-phosphate + H+ in the cytosol. Glycerol kinase (EC 2.7.1.30), encoded by (LLMG_RS05335_missing or MBLCLPDI_01192) or (lp_0834_missing or MBLCLPDI_01192).
- Glycerol 3-phosphate + NADP+ ⇌ Dihydroxyacetone phosphate + H+ + NADPH in the cytosol. Glycerol-3-phosphate dehydrogenase (NADP) (EC 1.1.1.94), encoded by MBLCLPDI_00402.
- Dihydroxyacetone phosphate + H2O → Dihydroxyacetone + Phosphate in the cytosol. Alkaline phosphatase (EC 3.1.3.-, 3.1.3.1, 3.1.3.2), encoded by MBLCLPDI_01928.
- Dihydroxyacetone + Phosphoenolpyruvate → Dihydroxyacetone phosphate + Pyruvate in the cytosol. Dihydroxyacetone phosphotransferase (EC 2.7.1.121), encoded by ((MBLCLPDI_01476 and LLMG_RS01350_missing and LLMG_RS01335_missing and LLMG_RS01355_missing and MBLCLPDI_01475) or (b2415_missing and b1198_missing and b1200_missing and MBLCLPDI_01475 and b1199_missing)) or (((lp_0166_missing and lp_0169_missing) and lp_0170_missing and MBLCLPDI_01476 and MBLCLPDI_00506) or ((lp_0168_missing and lp_0169_missing) and lp_0170_missing and MBLCLPDI_01476 and MBLCLPDI_00506)).
- D-Tagatose 1,6-biphosphate ⇌ Dihydroxyacetone phosphate + Glyceraldehyde 3-phosphate in the cytosol. Tagatose-bisphosphate aldolase (EC 4.1.2.40), encoded by (b3132_missing and MBLCLPDI_00256) or (b2095_missing and b2096_missing).
- Glycerol 3-phosphate + H2O → Glycerol + Phosphate in the cytosol. Glycerol-3-phosphatase (EC 3.1.3.21), encoded by MBLCLPDI_00595 or MBLCLPDI_00614.
- Glycerol + NAD+ → Dihydroxyacetone + H+ + NADH in the cytosol. Glycerol dehydrogenase (EC 1.1.1.6), encoded by MBLCLPDI_02000.
- ATP + Deoxyribose → 2-Deoxy-D-ribose 5-phosphate + ADP + H+ in the cytosol. Deoxyribokinase (EC 2.7.1.15), encoded by (MBLCLPDI_00445) or (lp_0500_missing or lp_2251_missing or MBLCLPDI_01422).
- 2-Deoxy-D-ribose 5-phosphate → Acetaldehyde + Glyceraldehyde 3-phosphate in the cytosol. Deoxyribose-phosphate aldolase (EC 4.1.2.4), encoded by MBLCLPDI_00117.
- 2-Deoxy-D-ribose 1-phosphate ⇌ 2-Deoxy-D-ribose 5-phosphate in the cytosol. Phosphopentomutase 2 (deoxyribose) (EC 5.4.2.7), encoded by MBLCLPDI_00118.
- D-Glucosamine 6-phosphate + H2O → D-Fructose 6-phosphate + Ammonium in the cytosol. Glucosamine-6-phosphate deaminase (EC 3.5.99.6), encoded by MBLCLPDI_01155.
- D-Mannose 6-phosphate ⇌ D-Fructose 6-phosphate in the cytosol. Mannose-6-phosphate isomerase (EC 5.3.1.8), encoded by MBLCLPDI_01733.
- D-Fructose 6-phosphate + H2O → D-Fructose + Phosphate in the cytosol. D-fructose 6-phosphate phosphatase, encoded by b2293_missing or MBLCLPDI_00241 or MBLCLPDI_00595 or b2690_missing or b3826_missing.
- ATP + D-Fructose → ADP + D-Fructose 6-phosphate + H+ in the cytosol. Hexokinase (D-fructose:ATP) (EC 2.7.1.1, 2.7.1.4), encoded by MBLCLPDI_00994.
- Acetyl-CoA + Maltose → Acetyl-maltose + CoA in the cytosol. Maltose O-acetyltransferase (EC 2.3.1.79), encoded by ((MBLCLPDI_00461 or LLMG_RS08595_missing) or (MBLCLPDI_00533)) or (lp_2550_missing or lp_2878_missing or MBLCLPDI_00533).
- D-Glucose 1-phosphate ⇌ D-Glucose 6-phosphate in the cytosol. Phosphoglucomutase (EC 5.4.2.2, 5.4.2.5, 5.4.2.8), encoded by ((MBLCLPDI_00450) or (b0688_missing or b2690_missing or MBLCLPDI_00060)) or (MBLCLPDI_00411).
- Alpha-D-Ribose 1-phosphate ⇌ Alpha-D-Ribose 5-phosphate in the cytosol. Phosphopentomutase (EC 5.4.2.-, 5.4.2.2, 5.4.2.7), encoded by MBLCLPDI_00118.
- H2O + Alpha-D-Ribose 5-phosphate → Phosphate + D-Ribose in the cytosol. Ribose 5-phosphate phosphatase, encoded by b2293_missing or b2690_missing or MBLCLPDI_00595 or MBLCLPDI_00614 or MBLCLPDI_00241.
- ATP + D-Ribose → ADP + H+ + Alpha-D-Ribose 5-phosphate in the cytosol. Ribokinase (EC 2.7.1.15), encoded by (MBLCLPDI_00445) or (MBLCLPDI_01422 or lp_0500_missing or lp_2251_missing).
- H2O + Alpha,alpha'-Trehalose 6-phosphate → D-Glucose 6-phosphate + D-Glucose in the cytosol. Trehalose-6-phosphate hydrolase (EC 3.2.1.122, 3.2.1.93), encoded by MBLCLPDI_00088.
- Acetyl-CoA + D-Glucose ⇌ 6-Acetyl-D-glucose + CoA in the cytosol. D-glucose O-acetyltransferase (EC 2.3.1.79), encoded by MBLCLPDI_00533.
- UDPglucose ⇌ UDPgalactose in the cytosol. UDPglucose 4-epimerase (EC 5.1.3.2), encoded by MBLCLPDI_00368 or lp_1200_missing or lp_2105_missing or lp_3481_missing.
- ATP + D-Xylulose → ADP + H+ + D-Xylulose 5-phosphate in the cytosol. Xylulokinase (EC 2.7.1.17), encoded by b0063_missing or MBLCLPDI_00882.
- L-Ribulose 5-phosphate ⇌ D-Xylulose 5-phosphate in the cytosol. L-ribulose-phosphate 4-epimerase (EC 5.1.3.4), encoded by b4198_missing or MBLCLPDI_00531 or b3583_missing.
- H2O + Lactose → D-Galactose + D-Glucose in the cytosol. B-galactosidase (EC 3.2.1.108, 3.2.1.23), encoded by MBLCLPDI_00315 and MBLCLPDI_00316.
- ATP + D-Galactose ⇌ ADP + Alpha-D-Galactose 1-phosphate + H+ in the cytosol. Galactokinase (EC 2.7.1.6), encoded by MBLCLPDI_01933.
- Adenosine + H2O → Adenine + D-Ribose in the cytosol. Adenosine hydrolase (EC 3.2.2.1, 3.2.2.7, 3.2.2.8), encoded by MBLCLPDI_01814 or lp_2825_missing or MBLCLPDI_00108.
- 2,5-diketo-D-gluconate + H+ + NADPH → 2-Dehydro-L-gulonate + NADP+ in the cytosol. 2,5-diketo-D-gluconate reductase, encoded by MBLCLPDI_02063 or b0207_missing.
- L-Arabinose ⇌ L-Ribulose in the cytosol. L-arabinose isomerase (EC 5.3.1.4, 5.3.1.5), encoded by MBLCLPDI_00532.
- ATP + L-Ribulose → ADP + H+ + L-Ribulose 5-phosphate in the cytosol. L-ribulokinase (L-ribulose) (EC 2.7.1.16), encoded by MBLCLPDI_00530.
- Cytidine + H2O → Cytosine + D-Ribose in the cytosol. Cytidine hydrolase (EC 3.2.2.3, 3.2.2.8), encoded by MBLCLPDI_00963 or b2162_missing or MBLCLPDI_00108.
- Phosphate + Propanoyl-CoA → CoA + Propanoyl phosphate in the cytosol. Phosphate acetyltransferase (EC 2.3.1.222, 2.3.1.8), encoded by MBLCLPDI_00439.
- H2O + Uridine → D-Ribose + Uracil in the cytosol. Uridine hydrolase (EC 3.2.2.3), encoded by MBLCLPDI_00963 or b2162_missing or MBLCLPDI_00108.
- Gamma-glutamyl-gamma aminobutyric acid + H2O → 4-Aminobutanoate + L-Glutamate in the cytosol. Gamma-glutamyl-gamma-aminobutyric acid hydrolase (EC 3.5.1.94), encoded by MBLCLPDI_00068.
- Beta D-Galactose → D-Galactose in the periplasm. Aldose-1-epimerase (EC 5.1.3.3), encoded by MBLCLPDI_01697.
- Glycerol 2-phosphate + H2O → Glycerol + Phosphate in the cytosol. Glycerol-2-phosphate phosphatase (EC 3.1.3.19), encoded by MBLCLPDI_00718.
- D-Erythrose 4-phosphate + H2O → D-erythrose + Phosphate in the cytosol. Erythrose-4-phosphate phosphatase, encoded by b3826_missing or b2293_missing or MBLCLPDI_00595 or b2690_missing or b1727_missing.
- D-Fructose 1-phosphate + H2O → D-Fructose + Phosphate in the cytosol. D-fructose 1-phosphate phosphatase, encoded by MBLCLPDI_00595 or b2690_missing or b2293_missing or MBLCLPDI_00241.
- H2O + Melibiose → D-Galactose + D-Glucose in the cytosol. a galactosidase melibiose (EC 3.2.1.22), encoded by MBLCLPDI_00997.
- D-Mannose 1-phosphate [default] ⇌ D-Mannose 6-phosphate [cytosol]. phosphomannomutase (EC 5.4.2.8), encoded by MBLCLPDI_00411.
- H2O + D-Mannose 6-phosphate → D-Mannose + Phosphate in the cytosol. Mannose 6-phosphate phosphatase, encoded by MBLCLPDI_00241 or MBLCLPDI_00595 or b1727_missing or b3826_missing.
- H+ + Oxalyl-CoA → CO2 + Formyl-CoA(4-) in the cytosol. Oxalyl-CoA decarboxylase (EC 4.1.1.8), encoded by MBLCLPDI_00544.
- Formyl-CoA(4-) + Oxalate ⇌ Formate + Oxalyl-CoA in the cytosol. Formyl-CoA Transferase (EC 2.8.3.16), encoded by MBLCLPDI_00545.